Pathway: Sphingolipid metabolism - Salmonella enterica subsp. enterica serovar Typhimurium SL1344
KEGG pathway sey00600
Organism: Salmonella enterica subsp. enterica serovar Typhimurium SL1344 (Prokaryotes > Bacteria > Enterobacteria > Salmonella)
Projected from a reference pathway through KEGG orthologs, so not all of it need apply to this organism.
Class: Metabolism > Lipid metabolism

[Reactions]
  Digalactosylceramide => Galactosylceramide. Digalactosylceramide + H2O <=> Galactosylceramide + D-Galactose (R04019, EC 3.2.1.22). Catalysed by alpha-galactosidase: melA (SL1344_4235).
  Glucosylceramide => N-Acylsphingosine. Glucosylceramide + H2O <=> D-Glucose + N-Acylsphingosine (R01498, EC 3.2.1.45). Catalysed by glucosylceramidase: srfJ (SL1344_4358).
  alpha-D-Galactosyl-(1->4)-beta-D-galactosyl-(1->4)-beta-D-glucosyl-(1<->1)-ceramide => Lactosylceramide. alpha-D-Galactosyl-(1->4)-beta-D-galactosyl-(1->4)-beta-D-glucosyl-(1<->1)-ceramide + H2O <=> D-Galactose + Lactosylceramide (R03618, EC 3.2.1.22). Catalysed by alpha-galactosidase: melA.
  D-Glucosylsphingosine => Sphingosine. D-Glucosylsphingosine + H2O <=> D-Glucose + Sphingosine (R13178, EC 3.2.1.45). Catalysed by glucosylceramidase: srfJ.
